Citrate cycle (TCA cycle) in Kingella kingae KK12
Subsystem of 1305786.3 (emmamglass/ProbioticsAndWomensHealth), a genome-scale metabolic model of Kingella kingae KK12. It holds 11 reactions and 13 genes.
The model file names no subsystems; reactions are grouped by the subsystem or pathway that their identifiers have in BiGG, VMH, KEGG or MetaCyc, so a group may be only a fragment of its pathway.
The model names genes by KEGG entries, such as kki:KKKWG1_1543. These are probably homologs, not this organism's own genes.

1. Complex_II (rxn30643_c), EC 1.3.5.1
   Succinate + Q <-> Fumarate + QH2  (cytosol)
   Genes: kki:KKKWG1_1543 or kki:KKKWG1_1544 or kki:KKKWG1_1541 or kki:KKKWG1_1542 or lhk:LHK_02418

2. Fumarate Hydratase (rxn33856_c), EC 4.2.1.2
   L-Malate <-> H2O + Fumarate  (cytosol)
   Genes: ccv:CCV52592_0433 or kki:KKKWG1_0137

3. Malate Dehydrogenase (Nad) (rxn34245_c), EC 1.1.1.299, 1.1.1.37
   L-Malate + NAD <-> NADH + Oxaloacetate + H+  (cytosol)
   Genes: kki:KKKWG1_2077

4. Citrate Synthase (rxn34204_c), EC 2.3.3.1, 2.3.3.16, 2.3.3.3
   Oxaloacetate + H2O + Acetyl-CoA -> Citrate + CoA + H+  (cytosol)
   Genes: kki:KKKWG1_1546

5. Aconitate Hydratase (rxn33231_c), EC 4.2.1.3, 4.2.1.4
   Citrate <-> H2O + cis-Aconitate  (cytosol)
   Genes: kki:KKKWG1_1947

6. Aconitate Hydratase, Cytoplasmic, Putative / Citrate Hydro-Lyase/Aconitase, Putative (rxn34304_c), EC 4.2.1.3
   cis-Aconitate + H2O <-> Isocitrate  (cytosol)
   Genes: kki:KKKWG1_1947

7. Isocitrate:Nadp+ Oxidoreductase (rxn32171_c), EC 1.1.1.42
   NADP + Isocitrate <-> NADPH + H+ + Oxalosuccinate  (cytosol)
   Genes: kki:KKKWG1_0800

8. IDH (ambiguous) (rxn25051_c), EC 1.1.1.42, 4.1.1.-
   Oxalosuccinate + H+ -> CO2 + 2-Oxoglutarate  (cytosol)
   Genes: kki:KKKWG1_0800

9. 2-Oxoglutarate Dehydrogenase E1 Component, Putative / Oxoglutarate Decarboxylase, Putative / Alpha-Ketoglutaric Dehydrogenase, Putative (rxn31217_c), EC 1.2.4.2
   TPP + 2-Oxoglutarate + H+ -> 3-Carboxy-1-hydroxypropyl-ThPP + CO2  (cytosol)
   Genes: kki:KKKWG1_1547

10. 2-oxoglutarate dehydrogenase E1 component, putative / oxoglutarate decarboxylase, putative / alpha-ketoglutaric dehydrogenase, putative (rxn31243_c), EC 1.2.4.2
   3-Carboxy-1-hydroxypropyl-ThPP + Enzyme N6-(lipoyl)lysine <-> S-Succinyldihydrolipoamide-E + TPP  (cytosol)
   Genes: kki:KKKWG1_1547

11. 2-oxoacid dehydrogenase family protein (rxn31235_c), EC 2.3.1.61
   Succinyl-CoA + Dihydrolipoamide-E <-> S-Succinyldihydrolipoamide-E + CoA  (cytosol)
   Genes: kki:KKKWG1_1548